Path2Models BMID000000142556: N-Glycan biosynthesis
Organism: Sulfolobus islandicus LAL14/1
3 reactions and 4 genes.
The model assigns no subsystems; reactions are grouped by the KEGG pathway of their KEGG reaction, so a group may be only a fragment of its pathway. Arrows are two-way because the pipeline did not curate directions.

1. R05976_c (MNXR36248_i), EC 2.4.99.18
   Dolichyl diphosphate + MNXM9288 ⇌ Protein asparagine + MNXM9308  (intracellular)
   Genes: SIL_RS05225
   KEGG R05976

2. UDP-N-acetyl-D-glucosamine:dolichyl-phosphate N-acetyl-D-glucosamine phosphotransferase (MNXR35552_i), EC 2.7.8.15
   UDP-N-acetyl-alpha-D-glucosamine(2-) + Dolichyl phosphate ⇌ UMP(2-) + N-Acetyl-D-glucosaminyldiphosphodolichol  (intracellular)
   Genes: SIL_RS09640
   KEGG R01007, R05969

3. GDPmannose:dolichyl-phosphate O-beta-D-mannosyltransferase (MNXR59218_i), EC 2.4.1.83
   H(+) + GDP-alpha-D-mannose + Dolichyl phosphate ⇌ Dolichyl phosphate D-mannose + GDP(2-)  (intracellular)
   Genes: SIL_RS04030 or SIL_RS09980
   KEGG R01009

Genes: SIL_RS05225, SIL_RS09640, SIL_RS04030, SIL_RS09980